Pathway: Flagellar assembly - Chlamydia psittaci Mat116
KEGG pathway cpsa02040
Organism: Chlamydia psittaci Mat116 (Prokaryotes > Bacteria > Chlamydiota > Chlamydia)
Genes are placed on KEGG's reference pathway by orthology. The organism may not use every step.
Class: Cellular Processes > Cell motility

Genes
- AO9_02260: flagellar biosynthesis protein FlhA [K02400]
- AO9_02265: RNA polymerase sigma factor FliA [K02405]
- AO9_04660: flagellar M-ring protein FliF [K02409]
- AO9_04665: flagellar assembly protein FliH [K02411]
- AO9_04670: flagellum-specific ATP synthase [K02412; EC 7.4.2.8]
- AO9_00190: flagellar motor switch protein FliN [K02417]
- AO9_05145: RNA polymerase primary sigma factor [K03086]
- AO9_05070: RNA polymerase sigma-54 factor [K03092]
